lane122s000542_bin.1.s (franciscozorrilla/soil_auxo): Valine, leucine, and isoleucine metabolism
Organism: an organism or community that the file does not name
16 reactions and 6 genes.
The model file names no subsystems; reactions are grouped by the subsystem or pathway that their identifiers have in BiGG, VMH, KEGG or MetaCyc, so a group may be only a fragment of its pathway.

reaction | equation | compartment | EC | gene rule | PMID
ACLS: Acetolactate synthase | H+ + 2 Pyruvate -> (S)-2-Acetolactate + CO2 | cytosol | 2.2.1.6 | NODE_5_length_236978_cov_173_385697_30 or NODE_5_length_236978_cov_173_385697_43 | -
KARA1: Ketol-acid reductoisomerase (2,3-dihydroxy-3-methylbutanoate) | (R)-2,3-Dihydroxy-3-methylbutanoate + NADP+ <-> (S)-2-Acetolactate + H+ + NADPH | cytosol | 1.1.1.383, 1.1.1.86 | NODE_7_length_231275_cov_158_784103_17 | -
ACOADH2: Acyl CoA dehydrogenase  isobutyryl CoA | 2 Isobutyryl-CoA + O2 -> 2 2-Methylprop-2-enoyl-CoA + 2 H2O | cytosol | 1.3.99.2 | NODE_5_length_236978_cov_173_385697_193 | -
ILETA: Isoleucine transaminase | 2-Oxoglutarate + L-Isoleucine <-> (S)-3-Methyl-2-oxopentanoate + L-Glutamate | cytosol | 2.6.1.42 | - | -
IPMD: 3-isopropylmalate dehydrogenase | 3-Carboxy-2-hydroxy-4-methylpentanoate + NAD+ -> 3-Carboxy-4-methyl-2-oxopentanoate + H+ + NADH | cytosol | 1.1.1.85 | - | -
OMCDC: 2-Oxo-4-methyl-3-carboxypentanoate decarboxylation | 3-Carboxy-4-methyl-2-oxopentanoate + H+ -> 4-Methyl-2-oxopentanoate + CO2 | cytosol | 1.1.1.85 | none (spontaneous) | -
IPPMIa: 3-isopropylmalate dehydratase | 3-Carboxy-2-hydroxy-4-methylpentanoate <-> 2-Isopropylmaleate + H2O | cytosol | 4.2.1.33 | - | -
IPPMIb: 2-isopropylmalate hydratase | 2-Isopropylmaleate + H2O <-> 3-Carboxy-3-hydroxy-4-methylpentanoate | cytosol | 4.2.1.33 | - | -
THRD_L: L-threonine deaminase | L-Threonine -> 2-Oxobutanoate + Ammonium | cytosol | 4.3.1.19 | NODE_6_length_236960_cov_146_078786_197 | -
ACHBS: 2-aceto-2-hydroxybutanoate synthase | 2-Oxobutanoate + H+ + Pyruvate -> (S)-2-Aceto-2-hydroxybutanoate + CO2 | cytosol | 2.2.1.6 | NODE_5_length_236978_cov_173_385697_30 or NODE_5_length_236978_cov_173_385697_43 | -
KARA2: Ketol-acid reductoisomerase (2-Acetolactate) | (S)-2-Aceto-2-hydroxybutanoate + H+ + NADPH <-> (R)-2,3-Dihydroxy-3-methylpentanoate + NADP+ | cytosol | 1.1.1.86 | NODE_7_length_231275_cov_158_784103_17 | -
DHAD2: Dihydroxy-acid dehydratase (2,3-dihydroxy-3-methylpentanoate) | (R)-2,3-Dihydroxy-3-methylpentanoate -> (S)-3-Methyl-2-oxopentanoate + H2O | cytosol | 4.2.1.9 | - | -
ilvg: Isoleucine biosynthesi step i | 2-Oxobutanoate + Hydroxy ethyl Thiamin diphosphate -> (S)-2-Aceto-2-hydroxybutanoate + Thiamine diphosphate | cytosol | - | NODE_5_length_236978_cov_173_385697_30 or NODE_5_length_236978_cov_173_385697_43 | -
VALDHr: Valine dehydrogenase | H2O + NAD+ + L-Valine <-> 3-Methyl-2-oxobutanoate + H+ + NADH + Ammonium | cytosol | 1.4.1.23, 1.4.1.9 | - | -
IPPS: 2-isopropylmalate synthase | 3-Methyl-2-oxobutanoate + Acetyl-CoA + H2O -> 3-Carboxy-3-hydroxy-4-methylpentanoate + CoA + H+ | cytosol | 2.3.3.13 | NODE_9_length_152742_cov_150_557764_26 | -
DHAD1: Dihydroxy-acid dehydratase (2,3-dihydroxy-3-methylbutanoate) | (R)-2,3-Dihydroxy-3-methylbutanoate -> 3-Methyl-2-oxobutanoate + H2O | cytosol | 4.2.1.9 | - | -